One subsystem of GCA_000165735.1 (dienerlab/2026_strain_course), a genome-scale metabolic model of an organism or community that the file does not name: 40 reactions and 12 genes.

reaction | equation | compartment | EC | gene rule | PMID
2-phospho-D-glycerate hydro-lyase (phosphoenolpyruvate-forming) | 2-Phospho-D-glycerate <=> H2O + Phosphoenolpyruvate | cytosol | 4.2.1.11 | GL538177_1_14 | -
ATP:pyruvate 2-O-phosphotransferase | H+ + ADP + Phosphoenolpyruvate => Pyruvate + ATP | cytosol | 2.7.1.40 | GL538184_1_107 | -
ATP:pyruvate,water phosphotransferase | H2O + Pyruvate + ATP => Phosphate + 3 H+ + AMP + Phosphoenolpyruvate | cytosol | 2.7.9.2 | GL538185_1_41 | -
GTP:pyruvate 2-O-phosphotransferase | H+ + Phosphoenolpyruvate + GDP => Pyruvate + GTP | cytosol | 2.7.1.40 | GL538184_1_107 | -
CTP:pyruvate 2-O-phosphotransferase | H+ + Phosphoenolpyruvate + CDP => Pyruvate + CTP | cytosol | 2.7.1.40 | GL538184_1_107 | -
CTP:D-fructose-6-phosphate 1-phosphotransferase | CTP + D-fructose-6-phosphate => H+ + CDP + D-fructose-1,6-bisphosphate | cytosol | 2.7.1.11 | GL538208_1_704 | -
D-Fructose-1,6-bisphosphate 1-phosphohydrolase | H2O + D-fructose-1,6-bisphosphate => Phosphate + D-fructose-6-phosphate | cytosol | 3.1.3.11 | GL538184_1_36 | -
ATP:D-fructose-6-phosphate 1-phosphotransferase | ATP + D-fructose-6-phosphate => H+ + ADP + D-fructose-1,6-bisphosphate | cytosol | 2.7.1.11 | GL538208_1_704 | -
D-fructose-1,6-bisphosphate D-glyceraldehyde-3-phosphate-lyase (glycerone-phosphate-forming) | D-fructose-1,6-bisphosphate <=> Glyceraldehyde3-phosphate + Glycerone-phosphate | cytosol | 4.1.2.13 | GL538208_1_637 | -
D-glyceraldehyde-3-phosphate aldose-ketose-isomerase | Glyceraldehyde3-phosphate <=> Glycerone-phosphate | cytosol | 5.3.1.1 | GL538212_1_99 | -
Sedoheptulose 1,7-bisphosphate D-glyceraldehyde-3-phosphate-lyase | Sedoheptulose 1,7-bisphosphate <=> Glycerone-phosphate + D-Erythrose4-phosphate | cytosol | 4.1.2.13 | GL538208_1_637 | -
D-Fructose 1-phosphate D-glyceraldehyde-3-phosphate-lyase | D-fructose-1-phosphate <=> Glycerone-phosphate + D-Glyceraldehyde | cytosol | 4.1.2.13 | GL538208_1_637 | -
beta-D-fructose-1,6-bisphosphate D-glyceraldehyde-3-phosphate-lyase (glycerone-phosphate-forming) | 1,6-di-O-phosphonato-beta-D-fructofuranose <=> Glyceraldehyde3-phosphate + Glycerone-phosphate | cytosol | 4.1.2.13 | GL538208_1_637 | -
D-Glyceraldehyde-3-phosphate:NAD+ oxidoreductase(phosphorylating) | Phosphate + NAD + Glyceraldehyde3-phosphate <=> H+ + NADH + 1,3-Bisphospho-D-glycerate | cytosol | 1.2.1.12 | GL538212_1_93 or GL538212_1_95 or GL538212_1_97 | -
ATP:3-phospho-D-glycerate 1-phosphotransferase | ATP + 3-Phosphoglycerate <=> ADP + 1,3-Bisphospho-D-glycerate | cytosol | 2.7.2.3 | GL538212_1_98 | -
3-phospho-D-glycerate 1,2-phosphomutase | H+ + 1,3-Bisphospho-D-glycerate => DPG | cytosol | 5.4.2.11 | - | -
2,3-bisphospho-D-glycerate 2-phosphohydrolase | H2O + DPG => Phosphate + 2 H+ + 3-Phosphoglycerate | cytosol | 5.4.2.11 | - | -
2-Phospho-D-glycerate 2,3-phosphomutase | 2-Phospho-D-glycerate <=> 3-Phosphoglycerate | cytosol | 5.4.2.12 | GL538212_1_94 | -
UTP:D-fructose-6-phosphate 1-phosphotransferase | UTP + D-fructose-6-phosphate => H+ + UDP + D-fructose-1,6-bisphosphate | cytosol | 2.7.1.11 | GL538208_1_704 | -
ITP:D-fructose-6-phosphate 1-phosphotransferase | ITP + D-fructose-6-phosphate => H+ + IDP + D-fructose-1,6-bisphosphate | cytosol | 2.7.1.11 | GL538208_1_704 | -
ITP:pyruvate 2-O-phosphotransferase | H+ + Phosphoenolpyruvate + IDP => Pyruvate + ITP | cytosol | 2.7.1.40 | GL538184_1_107 | -
ITP:Sedoheptulose 7-phosphate 1-phosphotransferase | ITP + Sedoheptulose7-phosphate => H+ + IDP + Sedoheptulose 1,7-bisphosphate | cytosol | 2.7.1.11 | GL538208_1_704 | -
ITP:D-Tagatose 6-phosphate 1-phosphotransferase | ITP + D-Tagatose 6-phosphate => H+ + IDP + D-Tagatose 1,6-biphosphate | cytosol | 2.7.1.11 | GL538208_1_704 | -
ITP:D-fructose-6-phosphate 1-phosphotransferase | ITP + 6-O-phosphonato-beta-D-fructofuranose => H+ + IDP + 1,6-di-O-phosphonato-beta-D-fructofuranose | cytosol | 2.7.1.11 | GL538208_1_704 | -
beta-D-Fructose 1,6-bisphosphate 1-phosphohydrolase | H2O + 1,6-di-O-phosphonato-beta-D-fructofuranose => Phosphate + 6-O-phosphonato-beta-D-fructofuranose | cytosol | 3.1.3.11 | GL538184_1_36 | -
CTP:D-fructose-6-phosphate 1-phosphotransferase | CTP + 6-O-phosphonato-beta-D-fructofuranose => H+ + CDP + 1,6-di-O-phosphonato-beta-D-fructofuranose | cytosol | 2.7.1.11 | GL538208_1_704 | -
Fructose-bisphosphatase | H2O + 1,6-di-O-phosphonato-beta-D-fructofuranose => Phosphate + D-fructose-6-phosphate | cytosol | 3.1.3.11 | GL538184_1_36 | -
UTP:D-fructose-6-phosphate 1-phosphotransferase | UTP + 6-O-phosphonato-beta-D-fructofuranose => H+ + UDP + 1,6-di-O-phosphonato-beta-D-fructofuranose | cytosol | 2.7.1.11 | GL538208_1_704 | -
ATP:D-fructose-6-phosphate 1-phosphotransferase | ATP + 6-O-phosphonato-beta-D-fructofuranose => H+ + ADP + 1,6-di-O-phosphonato-beta-D-fructofuranose | cytosol | 2.7.1.11 | GL538208_1_704 | -
CTP:Sedoheptulose 7-phosphate 1-phosphotransferase | CTP + Sedoheptulose7-phosphate => H+ + CDP + Sedoheptulose 1,7-bisphosphate | cytosol | 2.7.1.11 | GL538208_1_704 | -
CTP:D-Tagatose 6-phosphate 1-phosphotransferase | CTP + D-Tagatose 6-phosphate => H+ + CDP + D-Tagatose 1,6-biphosphate | cytosol | 2.7.1.11 | GL538208_1_704 | -
UTP:pyruvate 2-O-phosphotransferase | H+ + UDP + Phosphoenolpyruvate => Pyruvate + UTP | cytosol | 2.7.1.40 | GL538184_1_107 | -
UTP:Sedoheptulose 7-phosphate 1-phosphotransferase | UTP + Sedoheptulose7-phosphate => H+ + UDP + Sedoheptulose 1,7-bisphosphate | cytosol | 2.7.1.11 | GL538208_1_704 | -
UTP:D-Tagatose 6-phosphate 1-phosphotransferase | UTP + D-Tagatose 6-phosphate => H+ + UDP + D-Tagatose 1,6-biphosphate | cytosol | 2.7.1.11 | GL538208_1_704 | -
dATP:pyruvate 2-O-phosphotransferase | H+ + Phosphoenolpyruvate + dADP => Pyruvate + dATP | cytosol | 2.7.1.40 | GL538184_1_107 | -
dGTP:pyruvate 2-O-phosphotransferase | H+ + Phosphoenolpyruvate + dGDP => Pyruvate + dGTP | cytosol | 2.7.1.40 | GL538184_1_107 | -
NTP:pyruvate O2-phosphotransferase | H+ + Phosphoenolpyruvate + NDP => Pyruvate + NTP | cytosol | 2.7.1.40 | GL538184_1_107 | -
ATP:Sedoheptulose 7-phosphate 1-phosphotransferase | ATP + Sedoheptulose7-phosphate => H+ + ADP + Sedoheptulose 1,7-bisphosphate | cytosol | 2.7.1.11 | GL538208_1_704 | -
ATP:D-tagatose-6-phosphate 1-phosphotransferase | ATP + D-Tagatose 6-phosphate => H+ + ADP + D-Tagatose 1,6-biphosphate | cytosol | 2.7.1.11 | GL538208_1_704 | -
3-Phospho-D-erythronate hydro-lyase | 3-Phospho-D-erythronate <=> H2O + Phosphoenol-4-deoxy-3-tetrulosonate | cytosol | 4.2.1.11 | GL538177_1_14 | -

Genes: GL538185_1_41, GL538184_1_107, GL538177_1_14, GL538208_1_704, GL538184_1_36, GL538212_1_99, GL538212_1_93, GL538212_1_95, GL538212_1_97, GL538208_1_637, GL538212_1_98, GL538212_1_94

Subsystem: glycolysis II (from fructose 6-phosphate)